One subsystem of 1496.2554.PATRIC.KEGGprot.bhi (csbl/cdifficile_diet_interactions), a genome-scale metabolic model of an organism or community that the file does not name: 10 reactions and 5 genes.
The model file names no subsystems; reactions are grouped by the subsystem or pathway that their identifiers have in BiGG, VMH, KEGG or MetaCyc, so a group may be only a fragment of its pathway.
Gene identifiers with a prefix, such as bcg:BCG9842_B3356, appear to be sequence matches in KEGG and can belong to other species.

reaction | equation | compartment | EC | gene rule | PMID
O-Phospho-4-hydroxy-L-threonine phospho-lyase (adding water) | 4-(Phosphonooxy)-threonine + H2O -> 4-Hydroxy-L-threonine + Phosphate | cytosol | 4.2.3.1 | bcg:BCG9842_B3356 or cdc:CD196_1982 | -
2.7.1.35 (Plastidal) | Pyridoxol + ATP <-> Pyridoxine phosphate + ADP + H+ | cytosol | 2.7.1.-, 2.7.1.35 | cdf:CD630_13530 | -
1.4.3.5 (Plastidal) | O2 + Pyridoxine phosphate -> Pyridoxal phosphate + H2O2 | cytosol | 1.4.3.5 | metz:METMT2_0748 | -
Rxnbwi-11.D | Pyridoxal + ATP <-> Pyridoxal phosphate + ADP + H+ | cytosol | 2.7.1.35 | cdf:CD630_13530 | -
2.7.1.35 (Plastidal) | PM + ATP <-> Pyridoxamine phosphate + ADP + H+ | cytosol | 2.7.1.35 | cdf:CD630_13530 | -
1.4.3.5 (Plastidal) | H2O + O2 + Pyridoxamine phosphate -> NH3 + Pyridoxal phosphate + H2O2 | cytosol | 1.4.3.5 | metz:METMT2_0748 | -
NAD-dependent threonine 4-phosphate dehydrogenase | NAD + 4-(Phosphonooxy)-threonine <-> 2-Amino-3-oxo-4-phosphonooxybutyrate + NADH + H+ | cytosol | 1.1.1.262 | rhj:HZY79_12550 | -
rxn05116 | H+ + 2-Amino-3-oxo-4-phosphonooxybutyrate -> 3-Amino-2-oxopropyl phosphate + CO2 | cytosol | - | rhj:HZY79_12550 | -
Pyridoxine:oxygen oxidoreductase (deaminating) | O2 + Pyridoxol -> H2O2 + Pyridoxal | cytosol | 1.1.3.12, 1.4.3.5 | metz:METMT2_0748 | -
Pyridoxamine:oxygen oxidoreductase (deaminating) | PM + H2O + O2 -> NH3 + H2O2 + Pyridoxal | cytosol | 1.4.3.5 | metz:METMT2_0748 | -

Subsystem: Vitamin B6 metabolism